One subsystem of filtered-Reactions.tbl (DriesClose/Validation-PaRMMoSaHN), a genome-scale metabolic model of an organism or community that the file does not name: 24 reactions and 4 genes.

reaction | equation | compartment | EC | gene rule | PMID
Succinyl-CoA:acetyl-CoA C-acyltransferase | CoA + 3-Oxoadipyl-CoA → Acetyl-CoA + Succinyl-CoA | cytosol | 2.3.1.9, 2.3.1.16 | NOEMGP_10645 or NOEMGP_14215 or NOEMGP_15040 | -
acetyl-CoA:propanoyl-CoA 2-C-acetyltransferase | Acetyl-CoA + Propionyl-CoA ⇌ CoA + 2-Methylacetoacetyl-CoA | cytosol | 2.3.1.9, 2.3.1.16 | NOEMGP_10645 or NOEMGP_14215 or NOEMGP_15040 | -
butanoyl-CoA:acetyl-CoA C-butanoyltransferase | Acetyl-CoA + Butyryl-CoA ⇌ CoA + 3-Oxohexanoyl-CoA | cytosol | 2.3.1.9, 2.3.1.16 | NOEMGP_10645 or NOEMGP_14215 or NOEMGP_15040 | -
Octanoyl-CoA:acetyl-CoA C-acyltransferase | Acetyl-CoA + Octanoyl-CoA ⇌ CoA + 3-Oxodecanoyl-CoA | cytosol | 2.3.1.9, 2.3.1.16 | NOEMGP_10645 or NOEMGP_14215 or NOEMGP_15040 | -
myristoyl-CoA:acetylCoA C-myristoyltransferase | Acetyl-CoA + Myristoyl-CoA ⇌ CoA + 3-Oxopalmitoyl-CoA | cytosol | 2.3.1.9, 2.3.1.16 | NOEMGP_10645 or NOEMGP_14215 or NOEMGP_15040 | -
Decanoyl-CoA:acetyl-CoA C-acyltransferase | Acetyl-CoA + Decanoyl-CoA ⇌ CoA + 3-Oxododecanoyl-CoA | cytosol | 2.3.1.9, 2.3.1.16 | NOEMGP_10645 or NOEMGP_14215 or NOEMGP_15040 | -
Hexanoyl-CoA:acetyl-CoA C-acyltransferase | Acetyl-CoA + Hexanoyl-CoA ⇌ CoA + 3-Oxooctanoyl-CoA | cytosol | 2.3.1.9, 2.3.1.16 | NOEMGP_10645 or NOEMGP_14215 or NOEMGP_15040 | -
rxn03796 | CoA + Benzoyl acetyl-CoA ⇌ H+ + Acetyl-CoA + Benzoyl-CoA | cytosol | 2.3.1.9, 2.3.1.16 | NOEMGP_10645 or NOEMGP_14215 or NOEMGP_15040 | -
Acyl-CoA:acetyl-CoA C-acyltransferase | Acetyl-CoA + Acyl-CoA ⇌ CoA + 3-Oxoacyl-CoA | cytosol | 2.3.1.9, 2.3.1.16 | NOEMGP_10645 or NOEMGP_14215 or NOEMGP_15040 | -
Lauroyl-CoA:acetyl-CoA C-acyltransferase | Acetyl-CoA + Lauroyl-CoA ⇌ CoA + 3-Oxotetradecanoyl-CoA | cytosol | 2.3.1.9, 2.3.1.16 | NOEMGP_10645 or NOEMGP_14215 or NOEMGP_15040 | -
rxn07681 | Acetyl-CoA + OPC6-CoA ⇌ CoA + 3-Oxo-OPC8-CoA | cytosol | 2.3.1.9, 2.3.1.16 | NOEMGP_10645 or NOEMGP_14215 or NOEMGP_15040 | -
rxn07685 | Acetyl-CoA + OPC4-CoA ⇌ CoA + 3-Oxo-OPC6-CoA | cytosol | 2.3.1.9, 2.3.1.16 | NOEMGP_10645 or NOEMGP_14215 or NOEMGP_15040 | -
rxn07689 | Acetyl-CoA + (+)-7-Isojasmonic acid CoA ⇌ CoA + 3-Oxo-OPC4-CoA | cytosol | 2.3.1.9, 2.3.1.16 | NOEMGP_10645 or NOEMGP_14215 or NOEMGP_15040 | -
rxn07727 | Acetyl-CoA + (4Z,7Z,10Z,13Z,16Z,19Z)-Docosahexaenoyl-CoA ⇌ CoA + (6Z,9Z,12Z,15Z,18Z,21Z)-3-Oxotetracosahexa-6,9,12,15,18,21-enoyl-CoA | cytosol | 2.3.1.9, 2.3.1.16 | NOEMGP_10645 or NOEMGP_14215 or NOEMGP_15040 | -
rxn07743 | Acetyl-CoA + (4Z,7Z,10Z,13Z,16Z)-Docosapentaenoyl-CoA ⇌ CoA + (6Z,9Z,12Z,15Z,18Z)-3-Oxotetracosapenta-6,9,12,15,18-enoyl-CoA | cytosol | 2.3.1.9, 2.3.1.16 | NOEMGP_10645 or NOEMGP_14215 or NOEMGP_15040 | -
7-methyl-3-oxo-6-octenoyl-CoA:acetyl-CoA C-acyltransferase | CoA + 7-Methyl-3-oxo-6-octenoyl-CoA ⇌ Acetyl-CoA + 5-Methylhex-4-enoyl-CoA | cytosol | 2.3.1.9, 2.3.1.16 | NOEMGP_10645 or NOEMGP_14215 or NOEMGP_15040 | -
3-methylcrotonyl-CoA:acetyl-CoA C-acyltransferase | CoA + 5-Methyl-3-oxo-4-hexenoyl-CoA ⇌ H+ + Acetyl-CoA + Dimethylacryloyl-CoA | cytosol | 2.3.1.9, 2.3.1.16 | NOEMGP_10645 or NOEMGP_14215 or NOEMGP_15040 | -
acetyl-CoA C-acyltransferase, putative / 3-ketoacyl-CoA thiolase, putative | CoA + 3alpha,7alpha-Dihydroxy-5beta-24-oxocholestanoyl-CoA → Propionyl-CoA + Chenodeoxyglycocholoyl-CoA | cytosol | 2.3.1.9, 2.3.1.16 | NOEMGP_10645 or NOEMGP_14215 or NOEMGP_15040 | -
3-ketoacyl-CoA thiolase | CoA + 3-Oxostearoyl-CoA → H+ + Acetyl-CoA + Palmitoyl-CoA | cytosol | 2.3.1.9, 2.3.1.16 | NOEMGP_10645 or NOEMGP_14215 or NOEMGP_15040 | -
acyl-CoA oxidase (hexadecanoyl-CoA), peroxisomal | O2 + Palmitoyl-CoA → H2O2 + (2E)-Hexadecenoyl-CoA | cytosol | 1.3.3.6 | NOEMGP_14465 | -
acyl-CoA oxidase (octadecanoyl-CoA), peroxisomal | H+ + O2 + strcoa → H2O2 + (2E)-Octadecenoyl-CoA | cytosol | 1.3.3.6 | NOEMGP_14465 | -
acyl-CoA oxidase | O2 + Myristoyl-CoA → H2O2 + (2E)-Tetradecenoyl-CoA | cytosol | 1.3.3.6 | NOEMGP_14465 | -
acyl-CoA oxidase (dodecanoyl-CoA), peroxisomal | O2 + Lauroyl-CoA → H2O2 + (2E)-Dodecenoyl-CoA | cytosol | 1.3.3.6 | NOEMGP_14465 | -
acyl-CoA oxidase (decanoyl-CoA), peroxisomal | O2 + Decanoyl-CoA → H2O2 + (2E)-Decenoyl-CoA | cytosol | 1.3.3.6 | NOEMGP_14465 | -

Genes: NOEMGP_10645, NOEMGP_14215, NOEMGP_15040, NOEMGP_14465

Subsystem: fatty acid beta-oxidation II (peroxisome)